Cardiolipin Biosynthesis CL(10:0/18:0/21:0/i-21:0) (SMP0178656)

Organism: Homo sapiens
Category: Metabolic

Description:
Cardiolipin (CL) is an important component of the inner mitochondrial membrane where it constitutes about 20% of the total lipid composition. It is essential for the optimal function of numerous enzymes that are involved in mitochondrial energy metabolism (Wikipedia). Cardiolipin biosynthesis occurs mainly in the mitochondria, but there also exists an alternative synthesis route for CDP-diacylglycerol that takes place in the endoplasmic reticulum. This second route may supplement this pathway. All membrane-localized enzymes are coloured dark green in the image. First, dihydroxyacetone phosphate (or glycerone phosphate) from glycolysis is used by the cytosolic enzyme glycerol-3-phosphate dehydrogenase [NAD(+)] to synthesize sn-glycerol 3-phosphate. Second, the mitochondrial outer membrane enzyme glycerol-3-phosphate acyltransferase esterifies an acyl-group to the sn-1 position of sn-glycerol 3-phosphate to form 1-acyl-sn-glycerol 3-phosphate (lysophosphatidic acid or LPA). Third, the enzyme 1-acyl-sn-glycerol-3-phosphate acyltransferase converts LPA into phosphatidic acid (PA or 1,2-diacyl-sn-glycerol 3-phosphate) by esterifying an acyl-group to the sn-2 position of the glycerol backbone. PA is then transferred to the inner mitochondrial membrane to continue cardiolipin synthesis. Fourth, magnesium-dependent phosphatidate cytidylyltransferase catalyzes the conversion of PA into CDP-diacylglycerol. Fifth, CDP-diacylglycerol--glycerol-3-phosphate 3-phosphatidyltransferase synthesizes phosphatidylglycerophosphate (PGP). Sixth, phosphatidylglycerophosphatase and protein-tyrosine phosphatase dephosphorylates PGP to form phosphatidylglycerol (PG). Last, cardiolipin synthase catalyzes the synthesis of cardiolipin by transferring a phosphatidyl group from a second CDP-diacylglycerol to PG. It requires a divalent metal cation cofactor.

References:
PMID 16678169, PMID 21173190, PMID 22409430, PMID 16460752, PMID 24549054, PMID 7772607, PMID 14702039, PMID 17974005